Chondroitin / heparan sulfate biosynthesis in Homo sapiens
Subsystem of blankName (saracardoso/Metabolic_Models), a genome-scale metabolic model of Homo sapiens. It holds 45 reactions and 44 genes.

1. MAR07200, EC 2.4.2.26
   [protein]-L-serine + UDP-xylose -> H+ + UDP + Xyl-L-Ser-[protein]  (endoplasmic reticulum)
   Genes: XYLT2 or XYLT1
   KEGG R05925; MetaNetX MNXR105263, MNXR109949

2. MAR07202, EC 2.4.1.133
   UDP-galactose + Xyl-L-Ser-[protein] -> Gal-Xyl-L-Ser-[protein] + H+ + UDP  (Golgi apparatus)
   Genes: B4GALT7
   KEGG R05926; MetaNetX MNXR100017, MNXR109950

3. MAR07203, EC 2.4.1.134
   Gal-Xyl-L-Ser-[protein] + UDP-galactose -> Gal2-Xyl-L-Ser-[protein] + H+ + UDP  (Golgi apparatus)
   Genes: B3GALT6
   KEGG R05927; MetaNetX MNXR100016

4. MAR07205, EC 2.4.1.135
   Gal2-Xyl-L-Ser-[protein] + UDP-glucuronate -> 3-beta-D-glucuronosyl-3-beta-D-galactosyl-4-beta-D-galactosyl-O-beta-D-xylosylprotein + H+ + UDP  (Golgi apparatus)
   Genes: B3GAT1 or B3GAT2 or B3GAT3
   KEGG R05928; MetaNetX MNXR100174, MNXR108999

5. MAR07206, EC 2.4.1.174
   3-beta-D-glucuronosyl-3-beta-D-galactosyl-4-beta-D-galactosyl-O-beta-D-xylosylprotein + UDP-N-acetyl-D-galactosamine -> chondroitin sulfate precursor (GalNAc-GlcA-(Gal)2-Xyl-L-Ser (protein)) + H+ + UDP  (Golgi apparatus)
   Genes: CSGALNACT1 or CSGALNACT2
   KEGG R05929; MetaNetX MNXR109951, MNXR99995

6. MAR07491, EC 2.8.2.5, 2.8.2.35
   chondroitin sulfate precursor (GalNAc-GlcA-(Gal)2-Xyl-L-Ser (protein)) + 2 PAPS -> chondroitin sulfate A (GalNAc4S-GlcA), B (IdoA2S-GalNAc4S), and E (GalNAc4,6diS-GlcA), precursor 1 + 2 H+ + 2 PAP  (Golgi apparatus)
   Genes: CHST12 or CHST14 or CHST11 or CHST13
   MetaNetX MNXR104173 Closed in the default model.

7. MAR07492, EC 2.8.2.17
   chondroitin sulfate A (GalNAc4S-GlcA), B (IdoA2S-GalNAc4S), and E (GalNAc4,6diS-GlcA), precursor 1 + 2 PAPS -> chondroitin sulfate E (GalNAc4,6diS-GlcA), precursor 2 + 2 H+ + 2 PAP  (Golgi apparatus)
   Genes: CHST7
   MetaNetX MNXR104197 Closed in the default model.

8. MAR07493, EC 2.4.1.175, 2.4.1.226
   chondroitin sulfate E (GalNAc4,6diS-GlcA), precursor 2 + UDP-glucuronate -> chondroitin sulfate E (GalNAc4,6diS-GlcA), precursor 3 + H+ + UDP  (Golgi apparatus)
   Genes: CHPF2 or CHPF or CHSY1 or CHSY3
   MetaNetX MNXR100169 Closed in the default model.

9. MAR07494, EC 2.4.1.226
   chondroitin sulfate E (GalNAc4,6diS-GlcA), precursor 3 + UDP-N-acetylglucosamine -> chondroitin sulfate E (GalNAc4,6diS-GlcA), precursor 4 + H+ + UDP  (Golgi apparatus)
   Genes: CHPF or CHSY1 or CSGALNACT1 or CSGALNACT2 or CHSY3
   MetaNetX MNXR100000 Closed in the default model.

10. MAR07551
   chondroitin sulfate E (GalNAc4,6diS-GlcA), precursor 4 + PAPS -> chondroitin sulfate E (GalNAc4,6diS-GlcA), precursor 5a + H+ + PAP  (Golgi apparatus)
   Genes: CHST12 or CHST14 or CHST11 or CHST13
   MetaNetX MNXR104175 Closed in the default model.

11. MAR07553, EC 2.8.2.17
   chondroitin sulfate E (GalNAc4,6diS-GlcA), precursor 5a + PAPS -> chondroitin sulfate E (GalNAc4,6diS-GlcA) proteoglycan + H+ + PAP  (Golgi apparatus)
   Genes: CHST7
   MetaNetX MNXR104198 Closed in the default model.

12. MAR07552, EC 2.8.2.17, 2.8.2.33
   chondroitin sulfate E (GalNAc4,6diS-GlcA), precursor 4 + PAPS -> chondroitin sulfate E (GalNAc4,6diS-GlcA), precursor 5b + H+ + PAP  (Golgi apparatus)
   Genes: CHST3 or CHST7 or CHST15
   MetaNetX MNXR104199 Closed in the default model.

13. MAR07554
   chondroitin sulfate E (GalNAc4,6diS-GlcA), precursor 5b + PAPS -> chondroitin sulfate E (GalNAc4,6diS-GlcA) proteoglycan + H+ + PAP  (Golgi apparatus)
   Evidence: PMID 10956661
   MetaNetX MNXR104177 Closed in the default model.

14. MAR07495, EC 2.4.1.175, 2.4.1.226
   chondroitin sulfate A (GalNAc4S-GlcA), B (IdoA2S-GalNAc4S), and E (GalNAc4,6diS-GlcA), precursor 1 + UDP-glucuronate -> chondroitin sulfate A (GalNAc4S-GlcA) and B (IdoA2S-GalNAc4S), precursor 2 + H+ + UDP  (Golgi apparatus)
   Genes: CHPF2 or CHPF or CHSY1 or CHSY3
   MetaNetX MNXR100166 Closed in the default model.

15. MAR07496, EC 2.4.1.226
   chondroitin sulfate A (GalNAc4S-GlcA) and B (IdoA2S-GalNAc4S), precursor 2 + UDP-N-acetylglucosamine -> chondroitin sulfate A (GalNAc4S-GlcA) and B (IdoA2S-GalNAc4S), precursor 3 + H+ + UDP  (Golgi apparatus)
   Genes: CHPF or CHSY1 or CSGALNACT1 or CSGALNACT2 or CHSY3
   MetaNetX MNXR99997 Closed in the default model.

16. MAR07497
   chondroitin sulfate A (GalNAc4S-GlcA) and B (IdoA2S-GalNAc4S), precursor 3 -> chondroitin sulfate B (IdoA2S-GalNAc4S), precursor 4  (Golgi apparatus)
   MetaNetX MNXR100164 Closed in the default model.

17. MAR07509, EC 2.8.2.5, 2.8.2.35
   chondroitin sulfate B (IdoA2S-GalNAc4S), precursor 4 + PAPS -> chondroitin sulfate B (IdoA2S-GalNAc4s), precursor 5 + H+ + PAP  (Golgi apparatus)
   Genes: CHST12 or CHST14 or CHST11 or CHST13
   MetaNetX MNXR104178 Closed in the default model.

18. MAR07510, EC 5.1.3.19, 2.8.2.-
   chondroitin sulfate B (IdoA2S-GalNAc4s), precursor 5 + PAPS -> chondroitin sulfate B - dermatan sulfate (IdoA2S-GalNAc4S) proteoglycan + H+ + PAP  (Golgi apparatus)
   Genes: DSE or UST
   MetaNetX MNXR104157 Closed in the default model.

19. MAR07498
   chondroitin sulfate A (GalNAc4S-GlcA) and B (IdoA2S-GalNAc4S), precursor 3 + PAPS -> chondroitin sulfate A (GalNAc4S-GlcA) proteoglycan + H+ + PAP  (Golgi apparatus)
   Genes: CHST12 or CHST14 or CHST11 or CHST13
   MetaNetX MNXR104174 Closed in the default model.

20. MAR07519, EC 2.8.2.17, 2.8.2.33
   chondroitin sulfate precursor (GalNAc-GlcA-(Gal)2-Xyl-L-Ser (protein)) + 2 PAPS -> chondroitin sulfate C (GalNAc6S-GlcA) and D (GlcNAc6S-GlcA2S), precursor 1 + 2 H+ + 2 PAP  (Golgi apparatus)
   Genes: CHST3 or CHST7 or CHST15
   MetaNetX MNXR104193

21. MAR07490
   chondroitin sulfate C (GalNAc6S-GlcA) and D (GlcNAc6S-GlcA2S), precursor 1 + 2 PAPS -> chondroitin sulfate E (GalNAc4,6diS-GlcA), precursor 2 + 2 H+ + 2 PAP  (Golgi apparatus)
   MetaNetX MNXR104176 Closed in the default model.

22. MAR07520, EC 2.4.1.175, 2.4.1.226
   chondroitin sulfate C (GalNAc6S-GlcA) and D (GlcNAc6S-GlcA2S), precursor 1 + UDP-glucuronate -> chondroitin sulfate C (GalNAc6S-GlcA), precursor 2 + H+ + UDP  (Golgi apparatus)
   Genes: CHPF2 or CHPF or CHSY1 or CHSY3
   MetaNetX MNXR100167

23. MAR07521, EC 2.4.1.226
   chondroitin sulfate C (GalNAc6S-GlcA), precursor 2 + UDP-N-acetylglucosamine -> chondroitin sulfate C (GalNAc6S-GlcA), precursor 3 + H+ + UDP  (Golgi apparatus)
   Genes: CHPF or CHSY1 or CSGALNACT1 or CSGALNACT2 or CHSY3
   MetaNetX MNXR99998

24. MAR07522, EC 2.8.2.17, 2.8.2.33
   chondroitin sulfate C (GalNAc6S-GlcA), precursor 3 + PAPS -> chondroitin sulfate C (GalNAc6S-GlcA) proteoglycan + H+ + PAP  (Golgi apparatus)
   Genes: CHST3 or CHST7 or CHST15
   MetaNetX MNXR104195

25. MAR07534, EC 2.8.2.-
   chondroitin sulfate C (GalNAc6S-GlcA) and D (GlcNAc6S-GlcA2S), precursor 1 + PAPS -> chondroitin sulfate D (GlcNAc6S-GlcA2S) precursor 2 + H+ + PAP  (Golgi apparatus)
   Genes: UST
   MetaNetX MNXR104155 Closed in the default model.

26. MAR07535, EC 2.4.1.175, 2.4.1.226
   chondroitin sulfate D (GlcNAc6S-GlcA2S) precursor 2 + UDP-glucuronate -> chondroitin sulfate D (GlcNAc6S-GlcA2S), precursor 3 + H+ + UDP  (Golgi apparatus)
   Genes: CHPF2 or CHPF or CHSY1 or CHSY3
   MetaNetX MNXR100168 Closed in the default model.

27. MAR07536, EC 2.4.1.226
   chondroitin sulfate D (GlcNAc6S-GlcA2S), precursor 3 + UDP-N-acetylglucosamine -> chondroitin sulfate D (GlcNAc6S-GlcA2S), precursor 4 + H+ + UDP  (Golgi apparatus)
   Genes: CHPF or CHSY1 or CSGALNACT1 or CSGALNACT2 or CHSY3
   MetaNetX MNXR99999 Closed in the default model.

28. MAR07537, EC 2.8.2.17, 2.8.2.33
   chondroitin sulfate D (GlcNAc6S-GlcA2S), precursor 4 + PAPS -> chondroitin sulfate D (GlcNAc6S-GlcA2S), precursor 5 + H+ + PAP  (Golgi apparatus)
   Genes: CHST3 or CHST7 or CHST15
   MetaNetX MNXR104196 Closed in the default model.

29. MAR07538, EC 2.8.2.-
   chondroitin sulfate D (GlcNAc6S-GlcA2S), precursor 5 + PAPS -> chondroitin sulfate D (GlcNAc6S-GlcA2S) proteoglycan + H+ + PAP  (Golgi apparatus)
   Genes: UST
   MetaNetX MNXR104156 Closed in the default model.

30. MAR07207, EC 2.4.1.223
   3-beta-D-glucuronosyl-3-beta-D-galactosyl-4-beta-D-galactosyl-O-beta-D-xylosylprotein + UDP-N-acetylglucosamine -> H+ + heparan sulfate, precursor 1 + UDP  (Golgi apparatus)
   Genes: EXTL3 or EXTL2
   KEGG R05930; MetaNetX MNXR100200, MNXR109952

31. MAR07208, EC 2.4.1.224, 2.4.1.225
   heparan sulfate, precursor 1 + UDP-glucuronate -> H+ + heparan sulfate, precursor 2 + UDP  (Golgi apparatus)
   Genes: EXT2 and EXT1
   MetaNetX MNXR100170

32. MAR07209, EC 2.4.1.223, 2.4.1.224, 2.4.1.225
   heparan sulfate, precursor 2 + UDP-N-acetylglucosamine -> H+ + heparan sulfate, precursor 3 + UDP  (Golgi apparatus)
   Genes: (EXT2 and EXT1) or EXTL3 or EXTL1
   MetaNetX MNXR100202

33. MAR07210, EC 2.4.1.224, 2.4.1.225
   heparan sulfate, precursor 3 + UDP-glucuronate -> H+ + heparan sulfate, precursor 4 + UDP  (Golgi apparatus)
   Genes: EXT2 and EXT1
   MetaNetX MNXR100171

34. MAR07211, EC 2.4.1.223, 2.4.1.224, 2.4.1.225
   heparan sulfate, precursor 4 + UDP-N-acetylglucosamine -> H+ + heparan sulfate, precursor 5 + UDP  (Golgi apparatus)
   Genes: (EXT2 and EXT1) or EXTL3 or EXTL1
   MetaNetX MNXR100203

35. MAR07212, EC 2.4.1.224, 2.4.1.225
   heparan sulfate, precursor 5 + UDP-glucuronate -> H+ + heparan sulfate, precursor 6 + UDP  (Golgi apparatus)
   Genes: EXT2 and EXT1
   MetaNetX MNXR100172

36. MAR07213, EC 2.4.1.223, 2.4.1.224, 2.4.1.225
   heparan sulfate, precursor 6 + UDP-N-acetylglucosamine -> H+ + heparan sulfate, precursor 7 + UDP  (Golgi apparatus)
   Genes: (EXT2 and EXT1) or EXTL3 or EXTL1
   MetaNetX MNXR100204

37. MAR07214, EC 2.4.1.224, 2.4.1.225
   heparan sulfate, precursor 7 + UDP-glucuronate -> H+ + heparan sulfate, precursor 8 + UDP  (Golgi apparatus)
   Genes: EXT2 and EXT1
   MetaNetX MNXR100173

38. MAR07215, EC 2.4.1.223, 2.4.1.224, 2.4.1.225
   heparan sulfate, precursor 8 + UDP-N-acetylglucosamine -> H+ + heparan sulfate, precursor 9 + UDP  (Golgi apparatus)
   Genes: (EXT2 and EXT1) or EXTL3 or EXTL1
   MetaNetX MNXR100205

39. MAR07216, EC 2.8.2.8
   4 H2O + heparan sulfate, precursor 9 + 4 PAPS -> 4 acetate + 4 H+ + heparan sulfate, precursor 10 + 4 PAP  (Golgi apparatus)
   Genes: NDST1 or NDST4 or NDST3 or NDST2 or ENSG00000272916
   MetaNetX MNXR100194

40. MAR07217, EC 5.1.3.17
   heparan sulfate, precursor 10 -> heparan sulfate, precursor 11  (Golgi apparatus)
   Genes: GLCE
   KEGG R04389; MetaNetX MNXR100165, MNXR108860

41. MAR07218, EC 2.8.2.-
   heparan sulfate, precursor 11 + 2 PAPS -> 2 H+ + heparan sulfate, precursor 12 + 2 PAP  (Golgi apparatus)
   Genes: HS2ST1
   MetaNetX MNXR104158

42. MAR07219, EC 2.8.2.-
   heparan sulfate, precursor 12 + 3 PAPS -> 3 H+ + heparan sulfate, precursor 13 + 3 PAP  (Golgi apparatus)
   Genes: HS6ST1 or HS6ST2 or HS6ST3
   MetaNetX MNXR104200

43. MAR07220, EC 2.8.2.23
   heparan sulfate, precursor 13 + PAPS -> H+ + heparan sulfate, precursor 14 + PAP  (Golgi apparatus)
   Genes: HS3ST1 or HS3ST4 or HS3ST5
   MetaNetX MNXR104165

44. MAR07221, EC 2.8.2.23, 2.8.2.29
   heparan sulfate, precursor 14 + PAPS -> H+ + heparan sulfate, precursor 15 + PAP  (Golgi apparatus)
   Genes: HS3ST2 or HS3ST4 or HS3ST5
   MetaNetX MNXR104166

45. MAR07222, EC 2.8.2.23, 2.8.2.30
   heparan sulfate, precursor 15 + PAPS -> H+ + heparan sulfate proteoglycan + PAP  (Golgi apparatus)
   Genes: HS3ST1 or HS3ST3B1 or HS3ST3A1 or HS3ST6 or HS3ST4 or HS3ST5
   MetaNetX MNXR104167

Genes: XYLT2, XYLT1, B4GALT7, B3GALT6, B3GAT1, B3GAT2, B3GAT3, CSGALNACT1, CSGALNACT2, EXTL3, EXTL2, EXT2, EXT1, EXTL1, NDST1, NDST4, NDST3, NDST2, ENSG00000272916, GLCE, HS2ST1, HS6ST1, HS6ST2, HS6ST3, HS3ST1, HS3ST4, HS3ST5, HS3ST2, HS3ST3B1, HS3ST3A1, HS3ST6, CHST12, CHST14, CHST11, CHST13, CHST7, CHPF2, CHPF, CHSY1, CHSY3, DSE, UST, CHST3, CHST15